Propanoate metabolism in Helicobacter pylori (strain G27)
Subsystem of Path2Models BMID000000140840, a genome-scale metabolic model of Helicobacter pylori (strain G27). It holds 7 reactions and 12 genes.
The model assigns no subsystems; reactions are grouped by the KEGG pathway of their KEGG reaction, so a group may be only a fragment of its pathway. Arrows are two-way because the pipeline did not curate directions.

1. Acetyl-CoA:acetyl-CoA C-acetyltransferase (MNXR341_i), EC 2.3.1.16, 2.3.1.9
   CoA + acetoacetyl-CoA(4-) ⇌ 2 acetyl-CoA(4-)  (intracellular)
   Genes: HPG27_646
   KEGG R00238

2. Acetyl-CoA:carbon-dioxide ligase (ADP-forming) (MNXR358_i), EC 6.4.1.2
   H(+) + malonyl-CoA(5-) + ADP + phosphate ⇌ acetyl-CoA(4-) + ATP + bicarbonate  (intracellular)
   Genes: HPG27_1026 or HPG27_1027 or HPG27_517 or HPG27_898
   KEGG R00742

3. (2S,3R)-3-Hydroxybutane-1,2,3-tricarboxylate hydro-lyase (MNXR3548_i), EC 4.2.1.99
   (2S,3R)-3-hydroxybutane-1,2,3-tricarboxylate ⇌ (Z)-but-2-ene-1,2,3-tricarboxylate + H2O  (intracellular)
   Genes: HPG27_736 or MetaCyc_GC38_749_MONOMER
   KEGG R04425

4. Propionyladenylate:CoA propionyltransferase (MNXR5630_i), EC 6.2.1.1, 6.2.1.17
   H(+) + AMP + propionyl-CoA(4-) ⇌ CoA + propanoyl-AMP(1-)  (intracellular)
   Genes: HPG27_383
   KEGG R00926

5. ATP:propanoate adenylyltransferase (MNXR5887_i), EC 2.8.3.1, 6.2.1.1, 6.2.1.17
   H(+) + ATP + propionate ⇌ diphosphate(3-) + propanoyl-AMP(1-)  (intracellular)
   Genes: HPG27_383
   KEGG R01354

6. 2-oxobutanoate:ferredoxin 2-oxidoreductase (CoA-propanoylating) (MNXR6978_i), EC 1.2.7.1, 1.2.7.2
   2 H(+) + CO(2) + 2 reduced ferredoxin + propionyl-CoA(4-) ⇌ CoA + 2-oxobutanoate + 2 oxidized ferredoxin  (intracellular)
   Genes: HPG27_1050 or HPG27_1051 or HPG27_1052 or HPG27_1053
   KEGG R01199

7. Propan-2-ol:NADP+ oxidoreductase (MNXR643_i), EC 1.1.1.2, 1.1.1.80
   H(+) + acetone + NADPH ⇌ propan-2-ol + NADP(+)  (intracellular)
   KEGG R01550